A KEGG organism pathway
Organism: Cyanothece sp. PCC 7425 (Prokaryotes > Bacteria > Cyanobacteriota > Cyanothece)
Projected from a reference pathway through KEGG orthologs, so not all of it need apply to this organism.

Reaction sequence 1
1) Pyruvate => (S)-2-Acetolactate. (S)-2-Acetolactate + CO2 <=> 2 Pyruvate (R00226, EC 2.2.1.6). Catalysed by acetolactate synthase I/II/III large subunit: Cyan7425_0544, Cyan7425_2710; acetolactate synthase I/III small subunit: Cyan7425_0719.
2) (S)-2-Acetolactate <=> 3-Hydroxy-3-methyl-2-oxobutanoic acid (R05071, EC 1.1.1.86). Catalysed by ketol-acid reductoisomerase: Cyan7425_1343.
3) 3-Hydroxy-3-methyl-2-oxobutanoic acid => (R)-2,3-Dihydroxy-3-methylbutanoate. (R)-2,3-Dihydroxy-3-methylbutanoate + NADP+ <=> 3-Hydroxy-3-methyl-2-oxobutanoic acid + NADPH + H+ (R04440, EC 1.1.1.86). Catalysed by ketol-acid reductoisomerase: Cyan7425_1343.
- Alternative to steps 2-3: (S)-2-Acetolactate => (R)-2,3-Dihydroxy-3-methylbutanoate. (R)-2,3-Dihydroxy-3-methylbutanoate + NADP+ <=> (S)-2-Acetolactate + NADPH + H+ (R04439, EC 1.1.1.86). Catalysed by ketol-acid reductoisomerase: Cyan7425_1343.
4) (R)-2,3-Dihydroxy-3-methylbutanoate => 3-Methyl-2-oxobutanoic acid. (R)-2,3-Dihydroxy-3-methylbutanoate <=> 3-Methyl-2-oxobutanoic acid + H2O (R04441, EC 4.2.1.9). Catalysed by dihydroxy-acid dehydratase: Cyan7425_0847.
5) 3-Methyl-2-oxobutanoic acid <=> L-Valine. L-Valine + 2-Oxoglutarate <=> 3-Methyl-2-oxobutanoic acid + L-Glutamate (R01214, EC 2.6.1.42). Catalysed by branched-chain amino acid aminotransferase: Cyan7425_2033, Cyan7425_2488.
6) New starting compound: 2-Oxobutanoate => (S)-2-Aceto-2-hydroxybutanoate. Pyruvate + 2-Oxobutanoate <=> (S)-2-Aceto-2-hydroxybutanoate + CO2 (R08648, EC 2.2.1.6). Catalysed by acetolactate synthase I/II/III large subunit: Cyan7425_0544, Cyan7425_2710; acetolactate synthase I/III small subunit: Cyan7425_0719.
7) (S)-2-Aceto-2-hydroxybutanoate <=> (R)-3-Hydroxy-3-methyl-2-oxopentanoate (R05069, EC 1.1.1.86). Catalysed by ketol-acid reductoisomerase: Cyan7425_1343.
8) (R)-3-Hydroxy-3-methyl-2-oxopentanoate => (R)-2,3-Dihydroxy-3-methylpentanoate. (R)-2,3-Dihydroxy-3-methylpentanoate + NADP+ <=> (R)-3-Hydroxy-3-methyl-2-oxopentanoate + NADPH + H+ (R05068, EC 1.1.1.86). Catalysed by ketol-acid reductoisomerase: Cyan7425_1343.
9) (R)-2,3-Dihydroxy-3-methylpentanoate => (S)-3-Methyl-2-oxopentanoic acid. (R)-2,3-Dihydroxy-3-methylpentanoate <=> (S)-3-Methyl-2-oxopentanoic acid + H2O (R05070, EC 4.2.1.9). Catalysed by dihydroxy-acid dehydratase: Cyan7425_0847.
10) (S)-3-Methyl-2-oxopentanoic acid <=> L-Isoleucine. L-Isoleucine + 2-Oxoglutarate <=> (S)-3-Methyl-2-oxopentanoic acid + L-Glutamate (R02199, EC 2.6.1.42). Catalysed by branched-chain amino acid aminotransferase: Cyan7425_2033, Cyan7425_2488.

Reaction sequence 2
1) Glycerone phosphate <=> D-Glyceraldehyde 3-phosphate. D-Glyceraldehyde 3-phosphate <=> Glycerone phosphate (R01015, EC 5.3.1.1). Catalysed by triosephosphate isomerase (TIM): Cyan7425_3369.
2) D-Glyceraldehyde 3-phosphate <=> 3-Phospho-D-glyceroyl phosphate. D-Glyceraldehyde 3-phosphate + Orthophosphate + NAD+ <=> 3-Phospho-D-glyceroyl phosphate + NADH + H+ (R01061, EC 1.2.1.12, 1.2.1.59). Catalysed by glyceraldehyde 3-phosphate dehydrogenase (phosphorylating): Cyan7425_0425; glyceraldehyde-3-phosphate dehydrogenase (NAD(P)+) (phosphorylating): Cyan7425_0946. Alternatively: D-Glyceraldehyde 3-phosphate + Orthophosphate + NADP+ <=> 3-Phospho-D-glyceroyl phosphate + NADPH + H+ (R01063, EC 1.2.1.59). Catalysed by glyceraldehyde-3-phosphate dehydrogenase (NAD(P)+) (phosphorylating): Cyan7425_0946.
3) 3-Phospho-D-glyceroyl phosphate <=> 3-Phospho-D-glycerate. ATP + 3-Phospho-D-glycerate <=> ADP + 3-Phospho-D-glyceroyl phosphate (R01512, EC 2.7.2.3). Catalysed by phosphoglycerate kinase: Cyan7425_0958.
4) 3-Phospho-D-glycerate <=> 2-Phospho-D-glycerate. 2-Phospho-D-glycerate <=> 3-Phospho-D-glycerate (R01518, EC 5.4.2.12). Catalysed by 2,3-bisphosphoglycerate-independent phosphoglycerate mutase: Cyan7425_4040.
5) 2-Phospho-D-glycerate <=> Phosphoenolpyruvate. 2-Phospho-D-glycerate <=> Phosphoenolpyruvate + H2O (R00658, EC 4.2.1.11). Catalysed by enolase 1/2/3: Cyan7425_3486.
6) Phosphoenolpyruvate => Pyruvate. ATP + Pyruvate <=> ADP + Phosphoenolpyruvate (R00200, EC 2.7.1.40). Catalysed by pyruvate kinase: Cyan7425_1376, Cyan7425_1850, Cyan7425_3905.

Reaction sequence 3
1) Chorismate => Anthranilate. Chorismate + Ammonia <=> Anthranilate + Pyruvate + H2O (R00985, EC 4.1.3.27). Catalysed by anthranilate synthase component I: Cyan7425_0206; anthranilate synthase component II: Cyan7425_4492. Alternatively: Chorismate + L-Glutamine <=> Anthranilate + Pyruvate + L-Glutamate (R00986, EC 4.1.3.27). Catalysed by anthranilate synthase component I: Cyan7425_0206; anthranilate synthase component II: Cyan7425_4492.
2) Anthranilate => N-(5-Phospho-D-ribosyl)anthranilate. N-(5-Phospho-D-ribosyl)anthranilate + Diphosphate <=> Anthranilate + 5-Phospho-alpha-D-ribose 1-diphosphate (R01073, EC 2.4.2.18). Catalysed by anthranilate phosphoribosyltransferase: Cyan7425_1052.
3) N-(5-Phospho-D-ribosyl)anthranilate <=> 1-(2-Carboxyphenylamino)-1-deoxy-D-ribulose 5-phosphate (R03509, EC 5.3.1.24). Catalysed by phosphoribosylanthranilate isomerase: Cyan7425_0740.
4) 1-(2-Carboxyphenylamino)-1-deoxy-D-ribulose 5-phosphate => Indoleglycerol phosphate. 1-(2-Carboxyphenylamino)-1-deoxy-D-ribulose 5-phosphate <=> Indoleglycerol phosphate + CO2 + H2O (R03508, EC 4.1.1.48). Catalysed by indole-3-glycerol phosphate synthase: Cyan7425_5042.
5) Indoleglycerol phosphate => L-Tryptophan. L-Serine + Indoleglycerol phosphate <=> L-Tryptophan + D-Glyceraldehyde 3-phosphate + H2O (R02722, EC 4.2.1.20). Catalysed by tryptophan synthase alpha chain: Cyan7425_1463; tryptophan synthase beta chain: Cyan7425_4724.

Reaction sequence 4
1) L-Glutamate => N-Acetyl-L-glutamate. Acetyl-CoA + L-Glutamate <=> CoA + N-Acetyl-L-glutamate (R00259, EC 2.3.1.1). Catalysed by glutamate N-acetyltransferase / amino-acid N-acetyltransferase: Cyan7425_5253.
2) N-Acetyl-L-glutamate => N-Acetyl-L-glutamate 5-phosphate. ATP + N-Acetyl-L-glutamate <=> ADP + N-Acetyl-L-glutamate 5-phosphate (R02649, EC 2.7.2.8). Catalysed by acetylglutamate kinase: Cyan7425_1152.
3) N-Acetyl-L-glutamate 5-phosphate => N-Acetyl-L-glutamate 5-semialdehyde. N-Acetyl-L-glutamate 5-semialdehyde + Orthophosphate + NADP+ <=> N-Acetyl-L-glutamate 5-phosphate + NADPH + H+ (R03443, EC 1.2.1.38). Catalysed by N-acetyl-gamma-glutamyl-phosphate reductase: Cyan7425_2538.
4) N-Acetyl-L-glutamate 5-semialdehyde => N-Acetylornithine. N-Acetylornithine + 2-Oxoglutarate <=> N-Acetyl-L-glutamate 5-semialdehyde + L-Glutamate (R02283, EC 2.6.1.11). Catalysed by acetylornithine/N-succinyldiaminopimelate aminotransferase: Cyan7425_0637.
5) N-Acetylornithine => L-Ornithine. N-Acetylornithine + L-Glutamate <=> L-Ornithine + N-Acetyl-L-glutamate (R02282, EC 2.3.1.35). Catalysed by glutamate N-acetyltransferase / amino-acid N-acetyltransferase: Cyan7425_5253.

Reaction sequence 5
1) D-Fructose 6-phosphate + D-Glyceraldehyde 3-phosphate <=> D-Erythrose 4-phosphate + D-Xylulose 5-phosphate (R01067, EC 2.2.1.1). Catalysed by transketolase: Cyan7425_4511.
2) D-Erythrose 4-phosphate + D-Fructose 6-phosphate <=> Sedoheptulose 7-phosphate + D-Glyceraldehyde 3-phosphate. Sedoheptulose 7-phosphate + D-Glyceraldehyde 3-phosphate <=> D-Erythrose 4-phosphate + D-Fructose 6-phosphate (R08575, EC 2.2.1.2). Catalysed by transaldolase: Cyan7425_2813, Cyan7425_3428.
3) Sedoheptulose 7-phosphate + D-Glyceraldehyde 3-phosphate <=> D-Ribose 5-phosphate + D-Xylulose 5-phosphate (R01641, EC 2.2.1.1). Catalysed by transketolase: Cyan7425_4511.
4) D-Xylulose 5-phosphate <=> D-Ribulose 5-phosphate. D-Ribulose 5-phosphate <=> D-Xylulose 5-phosphate (R01529, EC 5.1.3.1). Catalysed by ribulose-phosphate 3-epimerase: Cyan7425_1996.
5) D-Ribulose 5-phosphate <=> D-Ribose 5-phosphate. D-Ribose 5-phosphate <=> D-Ribulose 5-phosphate (R01056, EC 5.3.1.6). Catalysed by ribose 5-phosphate isomerase A: Cyan7425_4885.

Reaction sequence 6
1) Oxaloacetate + Acetyl-CoA => Citrate. Citrate + CoA <=> Acetyl-CoA + H2O + Oxaloacetate (R00351, EC 2.3.3.5). Catalysed by 2-methylcitrate synthase: Cyan7425_1665.
2) Citrate => Isocitrate. Citrate <=> cis-Aconitate + H2O (R01325, EC 4.2.1.3). Catalysed by aconitate hydratase 2 / 2-methylisocitrate dehydratase: Cyan7425_3206. Then: Isocitrate <=> cis-Aconitate + H2O (R01900, EC 4.2.1.3). Catalysed by aconitate hydratase 2 / 2-methylisocitrate dehydratase: Cyan7425_3206. Alternatively: Citrate <=> Isocitrate (R01324, EC 4.2.1.3). Catalysed by aconitate hydratase 2 / 2-methylisocitrate dehydratase: Cyan7425_3206.
3) Isocitrate => 2-Oxoglutarate. Isocitrate + NADP+ <=> Oxalosuccinate + NADPH + H+ (R01899, EC 1.1.1.42). Catalysed by isocitrate dehydrogenase: Cyan7425_2071. Then: Oxalosuccinate <=> 2-Oxoglutarate + CO2 (R00268, EC 1.1.1.42). Catalysed by isocitrate dehydrogenase: Cyan7425_2071. Alternatively: Isocitrate + NADP+ <=> 2-Oxoglutarate + CO2 + NADPH + H+ (R00267, EC 1.1.1.42). Catalysed by isocitrate dehydrogenase: Cyan7425_2071.

Reaction sequence 7
1) L-Glutamate => L-Glutamyl 5-phosphate. ATP + L-Glutamate <=> ADP + L-Glutamyl 5-phosphate (R00239, EC 2.7.2.11). Catalysed by glutamate 5-kinase: Cyan7425_1670.
2) L-Glutamyl 5-phosphate => L-Glutamate 5-semialdehyde. L-Glutamate 5-semialdehyde + Orthophosphate + NADP+ <=> L-Glutamyl 5-phosphate + NADPH + H+ (R03313, EC 1.2.1.41). Catalysed by glutamate-5-semialdehyde dehydrogenase: Cyan7425_4304, Cyan7425_4717.
3) L-Glutamate 5-semialdehyde => (S)-1-Pyrroline-5-carboxylate. L-Glutamate 5-semialdehyde <=> (S)-1-Pyrroline-5-carboxylate + H2O (R03314). Non-enzymatic.
4) (S)-1-Pyrroline-5-carboxylate => L-Proline. L-Proline + NADP+ <=> (S)-1-Pyrroline-5-carboxylate + NADPH + H+ (R01251, EC 1.5.1.2). Catalysed by pyrroline-5-carboxylate reductase: Cyan7425_1472.

Reaction sequence 8
1) Carbamoyl phosphate + L-Ornithine => L-Citrulline. Carbamoyl phosphate + L-Ornithine <=> Orthophosphate + L-Citrulline (R01398, EC 2.1.3.3). Catalysed by ornithine carbamoyltransferase: Cyan7425_1234.
2) L-Citrulline + L-Aspartate => N-(L-Arginino)succinate. ATP + L-Citrulline + L-Aspartate <=> AMP + Diphosphate + N-(L-Arginino)succinate (R01954, EC 6.3.4.5). Catalysed by argininosuccinate synthase: Cyan7425_1848.
3) N-(L-Arginino)succinate => L-Arginine + Fumarate. N-(L-Arginino)succinate <=> Fumarate + L-Arginine (R01086, EC 4.3.2.1). Catalysed by argininosuccinate lyase: Cyan7425_2754.

Reaction sequence 9
1) L-Serine => O-Acetyl-L-serine. L-Serine + Acetyl-CoA <=> O-Acetyl-L-serine + CoA (R00586, EC 2.3.1.30). Catalysed by serine O-acetyltransferase: Cyan7425_0397, Cyan7425_4791.
2) O-Acetyl-L-serine + Hydrogen sulfide => L-Cysteine. O-Acetyl-L-serine + Hydrogen sulfide <=> L-Cysteine + Acetate (R00897, EC 2.5.1.47). Catalysed by cysteine synthase: Cyan7425_1541, Cyan7425_2853, Cyan7425_4559, Cyan7425_5034.

Reaction sequence 10 (genes listed for only part of it)
1) L-Aspartate => 4-Phospho-L-aspartate. Reaction R00480. No gene is listed for this step.
2) 4-Phospho-L-aspartate => L-Aspartate 4-semialdehyde. L-Aspartate 4-semialdehyde + Orthophosphate + NADP+ <=> 4-Phospho-L-aspartate + NADPH + H+ (R02291, EC 1.2.1.11). Catalysed by aspartate-semialdehyde dehydrogenase: Cyan7425_4362.
3) L-Aspartate 4-semialdehyde => (2S,4S)-4-Hydroxy-2,3,4,5-tetrahydrodipicolinate. L-Aspartate 4-semialdehyde + Pyruvate <=> (2S,4S)-4-Hydroxy-2,3,4,5-tetrahydrodipicolinate + H2O (R10147, EC 4.3.3.7). Catalysed by 4-hydroxy-tetrahydrodipicolinate synthase: Cyan7425_4361.
4) (2S,4S)-4-Hydroxy-2,3,4,5-tetrahydrodipicolinate => 2,3,4,5-Tetrahydrodipicolinate. 2,3,4,5-Tetrahydrodipicolinate + NAD+ + H2O <=> (2S,4S)-4-Hydroxy-2,3,4,5-tetrahydrodipicolinate + NADH + H+ (R04198, EC 1.17.1.8). Catalysed by 4-hydroxy-tetrahydrodipicolinate reductase: Cyan7425_3555. Alternatively: 2,3,4,5-Tetrahydrodipicolinate + NADP+ + H2O <=> (2S,4S)-4-Hydroxy-2,3,4,5-tetrahydrodipicolinate + NADPH + H+ (R04199, EC 1.17.1.8). Catalysed by 4-hydroxy-tetrahydrodipicolinate reductase: Cyan7425_3555.
5) 2,3,4,5-Tetrahydrodipicolinate => LL-2,6-Diaminoheptanedioate. LL-2,6-Diaminoheptanedioate + 2-Oxoglutarate <=> 2,3,4,5-Tetrahydrodipicolinate + L-Glutamate + H2O (R07613, EC 2.6.1.83). Catalysed by LL-diaminopimelate aminotransferase: Cyan7425_3600, Cyan7425_4424.
6) LL-2,6-Diaminoheptanedioate <=> meso-2,6-Diaminoheptanedioate (R02735, EC 5.1.1.7). Catalysed by diaminopimelate epimerase: Cyan7425_0549.
7) meso-2,6-Diaminoheptanedioate => L-Lysine. meso-2,6-Diaminoheptanedioate <=> L-Lysine + CO2 (R00451, EC 4.1.1.20). Catalysed by diaminopimelate decarboxylase: Cyan7425_4702.

Reaction sequence 11 (genes listed for only part of it)
1) 5-Phospho-alpha-D-ribose 1-diphosphate => 1-(5-Phospho-D-ribosyl)-ATP. 1-(5-Phospho-D-ribosyl)-ATP + Diphosphate <=> ATP + 5-Phospho-alpha-D-ribose 1-diphosphate (R01071, EC 2.4.2.17). Catalysed by ATP phosphoribosyltransferase: Cyan7425_3496; ATP phosphoribosyltransferase regulatory subunit: Cyan7425_3900.
2) 1-(5-Phospho-D-ribosyl)-ATP => Phosphoribosyl-AMP. 1-(5-Phospho-D-ribosyl)-ATP + H2O <=> Phosphoribosyl-AMP + Diphosphate (R04035, EC 3.6.1.31). Catalysed by phosphoribosyl-AMP cyclohydrolase / phosphoribosyl-ATP pyrophosphohydrolase: Cyan7425_1655.
3) Phosphoribosyl-AMP => 5-(5-Phospho-D-ribosylaminoformimino)-1-(5-phosphoribosyl)-imidazole-4-carboxamide. Phosphoribosyl-AMP + H2O <=> 5-(5-Phospho-D-ribosylaminoformimino)-1-(5-phosphoribosyl)-imidazole-4-carboxamide (R04037, EC 3.5.4.19). Catalysed by phosphoribosyl-AMP cyclohydrolase / phosphoribosyl-ATP pyrophosphohydrolase: Cyan7425_1655.
4) 5-(5-Phospho-D-ribosylaminoformimino)-1-(5-phosphoribosyl)-imidazole-4-carboxamide <=> N-(5'-Phospho-D-1'-ribulosylformimino)-5-amino-1-(5''-phospho-D-ribosyl)-4-imidazolecarboxamide (R04640, EC 5.3.1.16). Catalysed by phosphoribosylformimino-5-aminoimidazole carboxamide ribotide isomerase: Cyan7425_2496, Cyan7425_3966.
5) N-(5'-Phospho-D-1'-ribulosylformimino)-5-amino-1-(5''-phospho-D-ribosyl)-4-imidazolecarboxamide => D-erythro-1-(Imidazol-4-yl)glycerol 3-phosphate. N-(5'-Phospho-D-1'-ribulosylformimino)-5-amino-1-(5''-phospho-D-ribosyl)-4-imidazolecarboxamide + L-Glutamine <=> D-erythro-1-(Imidazol-4-yl)glycerol 3-phosphate + 1-(5'-Phosphoribosyl)-5-amino-4-imidazolecarboxamide + L-Glutamate (R04558, EC 4.3.2.10). Catalysed by imidazole glycerol-phosphate synthase subunit HisF: Cyan7425_2783; imidazole glycerol-phosphate synthase subunit HisH: Cyan7425_3947.
6) D-erythro-1-(Imidazol-4-yl)glycerol 3-phosphate => 3-(Imidazol-4-yl)-2-oxopropyl phosphate. D-erythro-1-(Imidazol-4-yl)glycerol 3-phosphate <=> 3-(Imidazol-4-yl)-2-oxopropyl phosphate + H2O (R03457, EC 4.2.1.19). Catalysed by imidazoleglycerol-phosphate dehydratase: Cyan7425_4906.
7) 3-(Imidazol-4-yl)-2-oxopropyl phosphate => L-Histidinol phosphate. L-Histidinol phosphate + 2-Oxoglutarate <=> 3-(Imidazol-4-yl)-2-oxopropyl phosphate + L-Glutamate (R03243, EC 2.6.1.9). Catalysed by histidinol-phosphate aminotransferase: Cyan7425_2316.
8) L-Histidinol phosphate => L-Histidinol. Reaction R03013. No gene is listed for this step.
9) L-Histidinol => L-Histidinal. L-Histidinol + NAD+ <=> L-Histidinal + NADH + H+ (R03012, EC 1.1.1.23). Catalysed by histidinol dehydrogenase: Cyan7425_5103.
10) L-Histidinal => L-Histidine. L-Histidinal + H2O + NAD+ <=> L-Histidine + NADH + H+ (R01163, EC 1.1.1.23). Catalysed by histidinol dehydrogenase: Cyan7425_5103.

Reaction sequence 12 (genes listed for only part of it)
1) L-Aspartate => 4-Phospho-L-aspartate. Reaction R00480. No gene is listed for this step.
2) 4-Phospho-L-aspartate => L-Aspartate 4-semialdehyde. Reaction R02291 (Cyan7425_4362), as in step 2 of reaction sequence 10.
3) L-Aspartate 4-semialdehyde => L-Homoserine. L-Homoserine + NAD+ <=> L-Aspartate 4-semialdehyde + NADH + H+ (R01773, EC 1.1.1.3). Catalysed by homoserine dehydrogenase: Cyan7425_4262. Alternatively: L-Homoserine + NADP+ <=> L-Aspartate 4-semialdehyde + NADPH + H+ (R01775, EC 1.1.1.3). Catalysed by homoserine dehydrogenase: Cyan7425_4262.
4) L-Homoserine => O-Succinyl-L-homoserine. Succinyl-CoA + L-Homoserine <=> CoA + O-Succinyl-L-homoserine (R01777, EC 2.3.1.46). Catalysed by homoserine O-acetyltransferase/O-succinyltransferase: Cyan7425_0283, Cyan7425_2859.
5) O-Succinyl-L-homoserine => L-Cystathionine. O-Succinyl-L-homoserine + L-Cysteine <=> L-Cystathionine + Succinate (R03260, EC 2.5.1.48). Catalysed by cystathionine gamma-synthase: Cyan7425_1266.
6) From the product of step 3: L-Homoserine => O-Phospho-L-homoserine. ATP + L-Homoserine <=> ADP + O-Phospho-L-homoserine (R01771, EC 2.7.1.39). Catalysed by homoserine kinase: Cyan7425_5245.
7) O-Phospho-L-homoserine => L-Cystathionine. Reaction R13363. No gene is listed for this step.
8) L-Cystathionine => L-Homocysteine. Reaction R01286. No gene is listed for this step.
9) L-Homocysteine => L-Methionine. 5-Methyltetrahydrofolate + L-Homocysteine <=> Tetrahydrofolate + L-Methionine (R00946, EC 2.1.1.13). Catalysed by 5-methyltetrahydrofolate--homocysteine methyltransferase: Cyan7425_3503.

Reaction sequence 13 (genes listed for only part of it)
1) Phosphoenolpyruvate + D-Erythrose 4-phosphate => 2-Dehydro-3-deoxy-D-arabino-heptonate 7-phosphate. Phosphoenolpyruvate + D-Erythrose 4-phosphate + H2O <=> 2-Dehydro-3-deoxy-D-arabino-heptonate 7-phosphate + Orthophosphate (R01826, EC 2.5.1.54). Catalysed by 3-deoxy-7-phosphoheptulonate synthase: Cyan7425_4722; 3-deoxy-7-phosphoheptulonate synthase: Cyan7425_1604.
2) 2-Dehydro-3-deoxy-D-arabino-heptonate 7-phosphate => 3-Dehydroquinate. 2-Dehydro-3-deoxy-D-arabino-heptonate 7-phosphate <=> 3-Dehydroquinate + Orthophosphate (R03083, EC 4.2.3.4). Catalysed by 3-dehydroquinate synthase: Cyan7425_3553.
3) 3-Dehydroquinate => 3-Dehydroshikimate. 3-Dehydroquinate <=> 3-Dehydroshikimate + H2O (R03084, EC 4.2.1.10). Catalysed by 3-dehydroquinate dehydratase II: Cyan7425_1474.
4) 3-Dehydroshikimate => Shikimate. Reaction R02413. No gene is listed for this step.
5) Shikimate => Shikimate 3-phosphate. ATP + Shikimate <=> ADP + Shikimate 3-phosphate (R02412, EC 2.7.1.71). Catalysed by shikimate kinase: Cyan7425_3524.
6) Shikimate 3-phosphate => 5-O-(1-Carboxyvinyl)-3-phosphoshikimate. Phosphoenolpyruvate + Shikimate 3-phosphate <=> Orthophosphate + 5-O-(1-Carboxyvinyl)-3-phosphoshikimate (R03460, EC 2.5.1.19). Catalysed by 3-phosphoshikimate 1-carboxyvinyltransferase: Cyan7425_1279.
7) 5-O-(1-Carboxyvinyl)-3-phosphoshikimate => Chorismate. 5-O-(1-Carboxyvinyl)-3-phosphoshikimate <=> Chorismate + Orthophosphate (R01714, EC 4.2.3.5). Catalysed by chorismate synthase: Cyan7425_1361.

Reaction sequence 14
1) Chorismate <=> Prephenate (R01715, EC 5.4.99.5). Catalysed by chorismate mutase: Cyan7425_4752.
2) Prephenate => Phenylpyruvate. Prephenate <=> Phenylpyruvate + H2O + CO2 (R01373, EC 4.2.1.51). Catalysed by prephenate dehydratase: Cyan7425_4418.
3) Phenylpyruvate => L-Phenylalanine. L-Phenylalanine + 2-Oxoglutarate <=> Phenylpyruvate + L-Glutamate (R00694, EC 2.6.1.1, 2.6.1.9). Catalysed by aspartate aminotransferase: Cyan7425_4061; histidinol-phosphate aminotransferase: Cyan7425_2316.

Reaction sequence 15 (genes listed for only part of it)
1) Pyruvate => (R)-2-Methylmalate. Reaction R07399. No gene is listed for this step.
2) (R)-2-Methylmalate => 2-Methylmaleate. (R)-2-Methylmalate <=> 2-Methylmaleate + H2O (R03896, EC 4.2.1.35). Catalysed by 3-isopropylmalate/(R)-2-methylmalate dehydratase large subunit: Cyan7425_1136; 3-isopropylmalate/(R)-2-methylmalate dehydratase small subunit: Cyan7425_1327.
3) 2-Methylmaleate => D-erythro-3-Methylmalate. 2-Methylmaleate + H2O <=> D-erythro-3-Methylmalate (R03898, EC 4.2.1.35). Catalysed by 3-isopropylmalate/(R)-2-methylmalate dehydratase large subunit: Cyan7425_1136; 3-isopropylmalate/(R)-2-methylmalate dehydratase small subunit: Cyan7425_1327.
4) D-erythro-3-Methylmalate => 2-Oxobutanoate. 2-Oxobutanoate + CO2 + NADH + H+ <=> D-erythro-3-Methylmalate + NAD+ (R00994, EC 1.1.1.85). Catalysed by 3-isopropylmalate dehydrogenase: Cyan7425_2577.

Reaction sequence 16 (genes listed for only part of it)
1) D-Ribulose 5-phosphate + Formaldehyde <=> D-arabino-Hex-3-ulose 6-phosphate. Reaction R05338. No gene is listed for this step.
2) D-arabino-Hex-3-ulose 6-phosphate <=> D-Fructose 6-phosphate. Reaction R05339. No gene is listed for this step.
3) D-Fructose 6-phosphate <=> D-Fructose 1,6-bisphosphate. ATP + D-Fructose 6-phosphate <=> ADP + D-Fructose 1,6-bisphosphate (R00756, EC 2.7.1.11). Catalysed by ATP-dependent phosphofructokinase / diphosphate-dependent phosphofructokinase: Cyan7425_2651, Cyan7425_4626.
4) D-Fructose 1,6-bisphosphate <=> D-Glyceraldehyde 3-phosphate. D-Fructose 1,6-bisphosphate <=> Glycerone phosphate + D-Glyceraldehyde 3-phosphate (R01068, EC 4.1.2.13). Catalysed by fructose-bisphosphate aldolase, class I: Cyan7425_2028; fructose-bisphosphate aldolase, class II: Cyan7425_2029.

Further reactions
- N-Succinyl-2-L-amino-6-oxoheptanedioate => N-Succinyl-LL-2,6-diaminoheptanedioate. N-Succinyl-LL-2,6-diaminoheptanedioate + 2-Oxoglutarate <=> N-Succinyl-2-L-amino-6-oxoheptanedioate + L-Glutamate (R04475, EC 2.6.1.17). Catalysed by acetylornithine/N-succinyldiaminopimelate aminotransferase: Cyan7425_0637.
- L-Threonine => 2-Oxobutanoate. L-Threonine <=> 2-Oxobutanoate + Ammonia (R00996, EC 4.3.1.19). Catalysed by threonine dehydratase: Cyan7425_3269.
- L-Methionine => S-Adenosyl-L-methionine. Orthophosphate + Diphosphate + S-Adenosyl-L-methionine <=> ATP + L-Methionine + H2O (R00177, EC 2.5.1.6). Catalysed by S-adenosylmethionine synthetase: Cyan7425_4132.
- S-Adenosyl-L-homocysteine => S-Ribosyl-L-homocysteine. S-Adenosyl-L-homocysteine + H2O <=> S-Ribosyl-L-homocysteine + Adenine (R00194, EC 3.2.2.9). Catalysed by adenosylhomocysteine nucleosidase: Cyan7425_1844.
- O-Phospho-L-homoserine => L-Threonine. O-Phospho-L-homoserine + H2O <=> L-Threonine + Orthophosphate (R01466, EC 4.2.3.1). Catalysed by threonine synthase: Cyan7425_4338, Cyan7425_5014.
- 3-Phospho-D-glycerate <=> 3-Phosphonooxypyruvate. 3-Phospho-D-glycerate + NAD+ <=> 3-Phosphonooxypyruvate + NADH + H+ (R01513, EC 1.1.1.95). Catalysed by D-3-phosphoglycerate dehydrogenase / 2-oxoglutarate reductase: Cyan7425_3375.
- 3-(4-Hydroxyphenyl)pyruvate => L-Tyrosine. L-Tyrosine + 2-Oxoglutarate <=> 3-(4-Hydroxyphenyl)pyruvate + L-Glutamate (R00734, EC 2.6.1.1, 2.6.1.9). Catalysed by aspartate aminotransferase: Cyan7425_4061; histidinol-phosphate aminotransferase: Cyan7425_2316.
- L-Arogenate => L-Phenylalanine. L-Arogenate <=> L-Phenylalanine + H2O + CO2 (R00691, EC 4.2.1.51). Catalysed by prephenate dehydratase: Cyan7425_4418.
- D-Ribose 5-phosphate => 5-Phospho-alpha-D-ribose 1-diphosphate. ATP + D-Ribose 5-phosphate <=> AMP + 5-Phospho-alpha-D-ribose 1-diphosphate (R01049, EC 2.7.6.1). Catalysed by ribose-phosphate pyrophosphokinase: Cyan7425_4733.
- 3-Methyl-2-oxobutanoic acid => alpha-Isopropylmalate. alpha-Isopropylmalate + CoA <=> Acetyl-CoA + 3-Methyl-2-oxobutanoic acid + H2O (R01213, EC 2.3.3.13). Catalysed by 2-isopropylmalate synthase: Cyan7425_0344.
- alpha-Isopropylmalate => (2R,3S)-3-Isopropylmalate. (2R,3S)-3-Isopropylmalate <=> alpha-Isopropylmalate (R10170, EC 4.2.1.33). Catalysed by 3-isopropylmalate/(R)-2-methylmalate dehydratase large subunit: Cyan7425_1136; 3-isopropylmalate/(R)-2-methylmalate dehydratase small subunit: Cyan7425_1327.
- (2R,3S)-3-Isopropylmalate => 4-Methyl-2-oxopentanoate. (2R,3S)-3-Isopropylmalate + NAD+ <=> 4-Methyl-2-oxopentanoate + CO2 + NADH + H+ (R10052, EC 1.1.1.85). Catalysed by 3-isopropylmalate dehydrogenase: Cyan7425_2577.
- L-Aspartate <=> Oxaloacetate. L-Aspartate + 2-Oxoglutarate <=> Oxaloacetate + L-Glutamate (R00355, EC 2.6.1.1). Catalysed by aspartate aminotransferase: Cyan7425_4061.
- L-Aspartate => L-Asparagine. ATP + L-Aspartate + L-Glutamine + H2O <=> AMP + Diphosphate + L-Asparagine + L-Glutamate (R00578, EC 6.3.5.4). Catalysed by asparagine synthase (glutamine-hydrolysing): Cyan7425_1026, Cyan7425_2952, Cyan7425_3874, Cyan7425_4960.
- L-Glutamate => L-Glutamine. ATP + L-Glutamate + Ammonia <=> ADP + Orthophosphate + L-Glutamine (R00253, EC 6.3.1.2). Catalysed by glutamine synthetase: Cyan7425_0282, Cyan7425_1839, Cyan7425_1965, Cyan7425_4041.
- Glycine <=> L-Serine. 5,10-Methylenetetrahydrofolate + Glycine + H2O <=> Tetrahydrofolate + L-Serine (R00945, EC 2.1.2.1). Catalysed by glycine hydroxymethyltransferase: Cyan7425_1678.
- L-Serine => Pyruvate. L-Serine <=> Pyruvate + Ammonia (R00220, EC 4.3.1.19). Catalysed by threonine dehydratase: Cyan7425_3269.
- (S)-1-Pyrroline-5-carboxylate => L-Proline. L-Proline + NAD+ <=> (S)-1-Pyrroline-5-carboxylate + NADH + H+ (R01248, EC 1.5.1.2). Catalysed by pyrroline-5-carboxylate reductase: Cyan7425_1472.
- O-Phospho-L-serine => L-Cysteine. O-Phospho-L-serine + Hydrogen sulfide <=> L-Cysteine + Orthophosphate (R07274, EC 2.5.1.47). Catalysed by cysteine synthase: Cyan7425_1541, Cyan7425_2853, Cyan7425_4559, Cyan7425_5034.
- L-Histidinol => L-Histidine. L-Histidinol + 2 NAD+ + H2O <=> L-Histidine + 2 NADH + 2 H+ (R01158, EC 1.1.1.23). Catalysed by histidinol dehydrogenase: Cyan7425_5103.
- L-Leucine <=> 4-Methyl-2-oxopentanoate. L-Leucine + 2-Oxoglutarate <=> 4-Methyl-2-oxopentanoate + L-Glutamate (R01090, EC 2.6.1.42). Catalysed by branched-chain amino acid aminotransferase: Cyan7425_2033, Cyan7425_2488.

The pathway described above: Biosynthesis of amino acids - Cyanothece sp. PCC 7425
KEGG pathway cyn01230
Class: Pathway map

Modules complete in this genome
- Valine/isoleucine biosynthesis, pyruvate => valine / 2-oxobutanoate => isoleucine (M00019)
- Cysteine biosynthesis, serine => cysteine (M00021)
- Tryptophan biosynthesis, chorismate => tryptophan (M00023)
- Ornithine biosynthesis, glutamate => ornithine (M00028)
- Citrate cycle, first carbon oxidation, oxaloacetate => 2-oxoglutarate (M00010)
- Glycolysis, core module involving three-carbon compounds (M00002)
- PRPP biosynthesis, ribose-5P => PRPP (M00005)
- Pentose phosphate pathway, non-oxidative phase, fructose-6P => ribose-5P (M00007)
- Proline biosynthesis, glutamate => proline (M00015)
- Isoleucine biosynthesis, threonine => 2-oxobutanoate => isoleucine (M00570)
- Leucine biosynthesis, 2-oxoisovalerate => 2-oxoisocaproate (M00432)
- Arginine biosynthesis, ornithine => arginine (M00844)
